Lysine degradation in an organism or community that the file does not name
Subsystem of Automatically generated model for Zebrafish-Liver-wt - Zebrafish-Liver-wt (SimonLammmm/ad-pd-retinoid), a genome-scale metabolic model of an organism or community that the file does not name. It holds 7 reactions.
The model file names no subsystems; reactions are grouped by the subsystem or pathway that their identifiers have in BiGG, VMH, KEGG or MetaCyc, so a group may be only a fragment of its pathway.

reaction | equation | compartment | EC | gene rule | PMID
Butanoyl-CoA:(acceptor) 2,3-oxidoreductase; [mitochondria] | NAD+ + Butanoyl-CoA <=> NADH + H+ + Crotonoyl-CoA | mitochondrial matrix | 1.3.8.1 | - | -
2-Oxoadipate:lipoamde 2-oxidoreductase(decarboxylating and acceptor-succinylating) [mitochondria] | 2-Oxoadipate C6H6O5 + Lipoamide-E => CO2 + S-Glutaryldihydrolipoamide | mitochondrial matrix | 1.2.4.2 | - | -
Glutaryl-CoA:dihydrolipoamide S-succinyltransferase [mitochondria] | CoA + S-Glutaryldihydrolipoamide <=> Glutaryl-CoA + Dihydrolipoamide-E | mitochondrial matrix | 2.3.1.61 | - | -
N6-(L-1,3-Dicarboxypropyl)-L-lysine:NAD+ oxidoreductase; [mitochondria] | H2O + NAD+ + L Saccharopine C11H19N2O6 <=> NADH + L-Glutamate + H+ + L 2 Aminoadipate 6 semialdehyde C6H11NO3 | mitochondrial matrix | 1.5.1.9 | - | -
L-2-Aminoadipate-6-semialdehyde:NADP+ 6-oxidoreductase [mitochondria] | H2O + NADP+ + L 2 Aminoadipate 6 semialdehyde C6H11NO3 => NADPH + 2 H+ + L 2 Aminoadipate C6H10NO4 | mitochondrial matrix | 1.2.1.31 | - | -
UDPgalactose:procollagen-5-hydroxy-L-lysine D-galactosyltransferase [endoplasmic reticulum] | UDPgalactose + Pcollg5hlys c <=> UDP + Procollagen 5-(D-galactosyl)-L-lysine | endoplasmic reticulum lumen | 2.4.1.50 | - | -
UDPgalactose:procollagen-5-hydroxy-L-lysine D-galactosyltransferase [endoplasmic reticulum membrane] | UDPgalactose + Pcollg5hlys c <=> UDP + Procollagen 5-(D-galactosyl)-L-lysine | endoplasmic reticulum lumen | 2.4.1.50 | - | -